Path2Models BMID000000141249: Chloroalkane and chloroalkene degradation
Organism: Riemerella anatipestifer (strain ATCC 11845 / DSM 15868 / JCM 9532 / NCTC 11014)
3 reactions and 1 gene.
The model assigns no subsystems; reactions are grouped by the KEGG pathway of their KEGG reaction, so a group may be only a fragment of its pathway. Arrows are two-way because the pipeline did not curate directions.

1. R05237 (MNXR15975_i), EC 1.2.1.3
   H2O + trans-3-Chloroallyl aldehyde ⇌ 2 H(+) + 3-chloroacrylate  (intracellular)
   Genes: RIEAN_RS05225 [Riean_1036]

2. R05238 (MNXR59811_i), EC 1.2.1.3
   H2O + cis-3-Chloroallyl aldehyde ⇌ 2 H(+) + cis-3-Chloroacrylic acid  (intracellular)
   Genes: RIEAN_RS05225 [Riean_1036]

3. Chloroacetaldehyde:NAD+ oxidoreductase (MNXR16009_i), EC 1.2.1.-, 1.2.1.3
   2 H(+) + NADH(2-) + chloroacetate ⇌ chloroacetaldehyde + H2O + NAD(+)  (intracellular)
   Genes: RIEAN_RS05225 [Riean_1036]